folate polyglutamylation in an organism or community that the file does not name
Subsystem of BC (cumbof/muODE), a genome-scale metabolic model of an organism or community that the file does not name. It holds 5 reactions and 3 genes.

1. 7,8-dihydropteroate:L-glutamate ligase (ADP-forming), EC 6.3.2.12
   ATP + L-Glutamate + Dihydropteroate → H+ + ADP + Phosphate + Dihydrofolate  (cytosol)
   Genes: CP022412_2_2927
   MetaNetX MNXR97403

2. Formate:tetrahydrofolate ligase (ADP-forming), EC 6.3.4.3
   ATP + Formate + Tetrahydrofolate → ADP + Phosphate + 10-Formyltetrahydrofolate  (cytosol)
   Genes: CP022412_2_2500
   KEGG R00943; MetaNetX MNXR99672

3. 10-Formyltetrahydrofolate:L-glutamate ligase (ADP-forming), EC 6.3.2.12
   ATP + L-Glutamate + 10-Formyltetrahydrofolate → H+ + ADP + Phosphate + 10-Formyl-THF-L-glutamate  (cytosol)
   Genes: CP022412_2_2927
   MetaNetX MNXR107108

4. 5,10-Methylenetetrahydrofolate:glycine hydroxymethyltransferase, EC 2.1.2.1
   H2O + Glycine + 5-10-Methylenetetrahydrofolate ⇌ L-Serine + Tetrahydrofolate  (cytosol)
   Genes: CP022412_2_2501
   KEGG R00945; MetaNetX MNXR100142

5. 5,10-methylenetetrahydromethanopterin:glycine hydroxymethyltransferase, EC 2.1.2.1
   L-Serine + H4MPT → H2O + Glycine + 5,10-Methylenetetrahydromethanopterin  (cytosol)
   Genes: CP022412_2_2501 Closed in the default model.

Genes: CP022412_2_2500, CP022412_2_2501, CP022412_2_2927